A KEGG organism pathway
Organism: Pseudoalteromonas sp. A25 (Prokaryotes > Bacteria > other Gammaproteobacteria > Pseudoalteromonas)
Derived from the reference map by orthology, which does not show that the pathway is active here.

Reaction sequence 1:
Step 1: L-Glutamate => N-Acetyl-L-glutamate. Acetyl-CoA + L-Glutamate <=> CoA + N-Acetyl-L-glutamate (R00259, EC 2.3.1.1). Catalysed by argininosuccinate lyase / amino-acid N-acetyltransferase: argH (PA25_28670).
Step 2: N-Acetyl-L-glutamate => N-Acetyl-L-glutamate 5-phosphate. ATP + N-Acetyl-L-glutamate <=> ADP + N-Acetyl-L-glutamate 5-phosphate (R02649, EC 2.7.2.8). Catalysed by acetylglutamate kinase: argB (PA25_28700).
Step 3: N-Acetyl-L-glutamate 5-phosphate => N-Acetyl-L-glutamate 5-semialdehyde. N-Acetyl-L-glutamate 5-semialdehyde + Orthophosphate + NADP+ <=> N-Acetyl-L-glutamate 5-phosphate + NADPH + H+ (R03443, EC 1.2.1.38). Catalysed by N-acetyl-gamma-glutamyl-phosphate reductase: argC (PA25_28710).
Step 4: N-Acetyl-L-glutamate 5-semialdehyde => N-Acetylornithine. N-Acetylornithine + 2-Oxoglutarate <=> N-Acetyl-L-glutamate 5-semialdehyde + L-Glutamate (R02283, EC 2.6.1.11). Catalysed by acetylornithine/N-succinyldiaminopimelate aminotransferase: argD_1 (PA25_29870), argD_2 (PA25_32430).
Step 5: N-Acetylornithine => L-Ornithine. N-Acetylornithine + H2O <=> Acetate + L-Ornithine (R00669, EC 3.5.1.16). Catalysed by acetylornithine deacetylase: argE (PA25_28720).

Reaction sequence 2:
Step 1: Carbamoyl phosphate + L-Ornithine => L-Citrulline. Carbamoyl phosphate + L-Ornithine <=> Orthophosphate + L-Citrulline (R01398, EC 2.1.3.3). Catalysed by ornithine carbamoyltransferase: argF-1 (PA25_28690).
Step 2: L-Citrulline + L-Aspartate => N-(L-Arginino)succinate. ATP + L-Citrulline + L-Aspartate <=> AMP + Diphosphate + N-(L-Arginino)succinate (R01954, EC 6.3.4.5). Catalysed by argininosuccinate synthase: argG (PA25_28680).
Step 3: N-(L-Arginino)succinate => L-Arginine + Fumarate. N-(L-Arginino)succinate <=> Fumarate + L-Arginine (R01086, EC 4.3.2.1). Catalysed by argininosuccinate lyase / amino-acid N-acetyltransferase: argH.

Reaction sequence 3 (genes listed for only part of it):
Step 1: Ammonia => L-Glutamine. ATP + L-Glutamate + Ammonia <=> ADP + Orthophosphate + L-Glutamine (R00253, EC 6.3.1.2). Catalysed by glutamine synthetase: glnA (PA25_30320).
Step 2: L-Glutamine => Carbamoyl phosphate. 2 ATP + L-Glutamine + HCO3- + H2O <=> 2 ADP + Orthophosphate + L-Glutamate + Carbamoyl phosphate (R00575, EC 6.3.5.5). Catalysed by carbamoyl-phosphate synthase large subunit: carB (PA25_20550); carbamoyl-phosphate synthase small subunit: carA (PA25_20560).
Step 3: Carbamoyl phosphate => L-Citrulline. Reaction R01398 (argF-1), as in step 1 of reaction sequence 2.
Step 4: L-Citrulline => N-(L-Arginino)succinate. Reaction R01954 (argG), as in step 2 of reaction sequence 2.
Step 5: N-(L-Arginino)succinate => L-Arginine. Reaction R01086 (argH), as in step 3 of reaction sequence 2.
Step 6: L-Arginine => CO2 + Ammonia. Reaction R13308. No gene is listed for this step.

Further reactions:
* N-Acetyl-L-citrulline => L-Citrulline. N-Acetyl-L-citrulline + H2O <=> Acetate + L-Citrulline (R09107, EC 3.5.1.16). Catalysed by acetylornithine deacetylase: argE.
* L-Glutamate <=> Ammonia. L-Glutamate + NAD+ + H2O <=> 2-Oxoglutarate + Ammonia + NADH + H+ (R00243, EC 1.4.1.2). Catalysed by glutamate dehydrogenase: gdh (PA25_17870).
* L-Glutamate <=> Ammonia. L-Glutamate + NADP+ + H2O <=> 2-Oxoglutarate + Ammonia + NADPH + H+ (R00248, EC 1.4.1.4). Catalysed by glutamate dehydrogenase (NADP+): PA25_11480.
* L-Glutamine => Ammonia. L-Glutamine + H2O <=> L-Glutamate + Ammonia (R00256, EC 3.5.1.2, 6.3.5.5). Catalysed by glutaminase: glsA (PA25_07370); carbamoyl-phosphate synthase large subunit: carB; carbamoyl-phosphate synthase small subunit: carA.
* 2-Oxoglutarate => L-Glutamate. L-Alanine + 2-Oxoglutarate <=> Pyruvate + L-Glutamate (R00258, EC 2.6.1.2). Catalysed by alanine-synthesizing transaminase: PA25_13540.
* 2-Oxoglutarate => L-Glutamate. L-Aspartate + 2-Oxoglutarate <=> Oxaloacetate + L-Glutamate (R00355, EC 2.6.1.1). Catalysed by aspartate aminotransferase: aspC (PA25_09880).

Name of this pathway: Arginine biosynthesis - Pseudoalteromonas sp. A25
KEGG pathway psaz00220
Class: Metabolism > Amino acid metabolism

Modules complete in this genome:
* Ornithine biosynthesis, glutamate => ornithine (M00028)
* Arginine biosynthesis, ornithine => arginine (M00844)
